A KEGG organism pathway
Organism: Fluviispira sanaruensis (Prokaryotes > Bacteria > Bdellovibrionota > Fluviispira) (part 1 of 2)
Derived from the reference map by orthology, which does not show that the pathway is active here.

Reaction sequence 1:
(1) Pyruvate <=> (S)-2-Acetolactate. (S)-2-Acetolactate + CO2 <=> 2 Pyruvate (R00226, EC 2.2.1.6). Catalysed by acetolactate synthase I/II/III large subunit: ilvB (JCM31447_07230); acetolactate synthase I/III small subunit: JCM31447_07220.
(2) (S)-2-Acetolactate <=> 3-Hydroxy-3-methyl-2-oxobutanoic acid (R05071, EC 1.1.1.86). Catalysed by ketol-acid reductoisomerase: ilvC (JCM31447_07210).
(3) 3-Hydroxy-3-methyl-2-oxobutanoic acid <=> (R)-2,3-Dihydroxy-3-methylbutanoate. (R)-2,3-Dihydroxy-3-methylbutanoate + NADP+ <=> 3-Hydroxy-3-methyl-2-oxobutanoic acid + NADPH + H+ (R04440, EC 1.1.1.86). Catalysed by ketol-acid reductoisomerase: ilvC.
  Alternative to steps 2-3: (S)-2-Acetolactate => (R)-2,3-Dihydroxy-3-methylbutanoate. (R)-2,3-Dihydroxy-3-methylbutanoate + NADP+ <=> (S)-2-Acetolactate + NADPH + H+ (R04439, EC 1.1.1.86). Catalysed by ketol-acid reductoisomerase: ilvC.
(4) (R)-2,3-Dihydroxy-3-methylbutanoate <=> 3-Methyl-2-oxobutanoic acid. (R)-2,3-Dihydroxy-3-methylbutanoate <=> 3-Methyl-2-oxobutanoic acid + H2O (R04441, EC 4.2.1.9). Catalysed by dihydroxy-acid dehydratase: ilvD (JCM31447_315700).
(5) 3-Methyl-2-oxobutanoic acid <=> L-Valine. L-Valine + 2-Oxoglutarate <=> 3-Methyl-2-oxobutanoic acid + L-Glutamate (R01214, EC 2.6.1.42). Catalysed by branched-chain amino acid aminotransferase: JCM31447_320400.
(6) New starting compound: 2-Oxobutanoate <=> (S)-2-Aceto-2-hydroxybutanoate. Pyruvate + 2-Oxobutanoate <=> (S)-2-Aceto-2-hydroxybutanoate + CO2 (R08648, EC 2.2.1.6). Catalysed by acetolactate synthase I/II/III large subunit: ilvB; acetolactate synthase I/III small subunit: JCM31447_07220.
(7) (S)-2-Aceto-2-hydroxybutanoate <=> (R)-3-Hydroxy-3-methyl-2-oxopentanoate (R05069, EC 1.1.1.86). Catalysed by ketol-acid reductoisomerase: ilvC.
(8) (R)-3-Hydroxy-3-methyl-2-oxopentanoate <=> (R)-2,3-Dihydroxy-3-methylpentanoate. (R)-2,3-Dihydroxy-3-methylpentanoate + NADP+ <=> (R)-3-Hydroxy-3-methyl-2-oxopentanoate + NADPH + H+ (R05068, EC 1.1.1.86). Catalysed by ketol-acid reductoisomerase: ilvC.
(9) (R)-2,3-Dihydroxy-3-methylpentanoate <=> (S)-3-Methyl-2-oxopentanoic acid. (R)-2,3-Dihydroxy-3-methylpentanoate <=> (S)-3-Methyl-2-oxopentanoic acid + H2O (R05070, EC 4.2.1.9). Catalysed by dihydroxy-acid dehydratase: ilvD.
(10) (S)-3-Methyl-2-oxopentanoic acid <=> L-Isoleucine. L-Isoleucine + 2-Oxoglutarate <=> (S)-3-Methyl-2-oxopentanoic acid + L-Glutamate (R02199, EC 2.6.1.42). Catalysed by branched-chain amino acid aminotransferase: JCM31447_320400.

Reaction sequence 2:
(1) L-Aspartate <=> 4-Phospho-L-aspartate. ATP + L-Aspartate <=> ADP + 4-Phospho-L-aspartate (R00480, EC 2.7.2.4). Catalysed by aspartate kinase: JCM31447_25850, JCM31447_27670; bifunctional aspartokinase / homoserine dehydrogenase 1: JCM31447_14470.
(2) 4-Phospho-L-aspartate <=> L-Aspartate 4-semialdehyde. L-Aspartate 4-semialdehyde + Orthophosphate + NADP+ <=> 4-Phospho-L-aspartate + NADPH + H+ (R02291, EC 1.2.1.11). Catalysed by aspartate-semialdehyde dehydrogenase: JCM31447_19720.
(3) L-Aspartate 4-semialdehyde <=> L-Homoserine. L-Homoserine + NAD+ <=> L-Aspartate 4-semialdehyde + NADH + H+ (R01773, EC 1.1.1.3). Catalysed by homoserine dehydrogenase: JCM31447_24020; bifunctional aspartokinase / homoserine dehydrogenase 1: JCM31447_14470. Alternatively: L-Homoserine + NADP+ <=> L-Aspartate 4-semialdehyde + NADPH + H+ (R01775, EC 1.1.1.3). Catalysed by homoserine dehydrogenase: JCM31447_24020; bifunctional aspartokinase / homoserine dehydrogenase 1: JCM31447_14470.
(4) L-Homoserine <=> O-Phospho-L-homoserine. ATP + L-Homoserine <=> ADP + O-Phospho-L-homoserine (R01771, EC 2.7.1.39). Catalysed by homoserine kinase: JCM31447_14460.
(5) O-Phospho-L-homoserine <=> L-Threonine. O-Phospho-L-homoserine + H2O <=> L-Threonine + Orthophosphate (R01466, EC 4.2.3.1). Catalysed by threonine synthase: JCM31447_14450.

Reaction sequence 3 (genes listed for only part of it):
(1) Geranylgeranyl diphosphate <=> Prephytoene diphosphate. 2 Geranylgeranyl diphosphate <=> Diphosphate + Prephytoene diphosphate (R02065, EC 2.5.1.32). Catalysed by 15-cis-phytoene synthase: JCM31447_17680.
(2) Prephytoene diphosphate <=> 15-cis-Phytoene. Prephytoene diphosphate <=> Diphosphate + 15-cis-Phytoene (R04218, EC 2.5.1.32). Catalysed by 15-cis-phytoene synthase: JCM31447_17680.
(3) 15-cis-Phytoene <=> 15,9'-dicis-Phytofluene. Reaction R09653. No gene is listed for this step.
(4) 15,9'-dicis-Phytofluene <=> 9,15,9'-tricis-zeta-Carotene. Reaction R09654. No gene is listed for this step.
(5) 9,15,9'-tricis-zeta-Carotene <=> 9,9'-dicis-zeta-Carotene. Reaction R09655. No gene is listed for this step.
(6) 9,9'-dicis-zeta-Carotene <=> 7,9,9'-tricis-Neurosporene. Reaction R09656. No gene is listed for this step.
(7) 7,9,9'-tricis-Neurosporene <=> 7,9,7',9'-tetracis-Lycopene. Reaction R09658. No gene is listed for this step.
(8) 7,9,7',9'-tetracis-Lycopene <=> Lycopene. Reaction R07512. No gene is listed for this step.
(9) From the product of step 2: 15-cis-Phytoene <=> all-trans-Phytofluene. 15-cis-Phytoene + Acceptor <=> all-trans-Phytofluene + Reduced acceptor (R09692, EC 1.3.99.28, 1.3.99.29, 1.3.99.31). Catalysed by phytoene desaturase: JCM31447_17670.
(10) all-trans-Phytofluene <=> all-trans-zeta-Carotene. all-trans-Phytofluene + Acceptor <=> all-trans-zeta-Carotene + Reduced acceptor (R04787, EC 1.3.99.28, 1.3.99.29, 1.3.99.31). Catalysed by phytoene desaturase: JCM31447_17670.
(11) all-trans-zeta-Carotene <=> all-trans-Neurosporene. all-trans-zeta-Carotene + Reduced acceptor + Oxygen <=> all-trans-Neurosporene + 2 H2O + Acceptor (R04798, EC 1.3.99.26, 1.3.99.28, 1.3.99.31). Catalysed by phytoene desaturase: JCM31447_17670.
(12) all-trans-Neurosporene <=> Lycopene. all-trans-Neurosporene + Reduced acceptor + Oxygen <=> Lycopene + Acceptor + 2 H2O (R04800, EC 1.3.99.26, 1.3.99.31). Catalysed by phytoene desaturase: JCM31447_17670.

Reaction sequence 4:
(1) Ammonia <=> L-Glutamine. ATP + L-Glutamate + Ammonia <=> ADP + Orthophosphate + L-Glutamine (R00253, EC 6.3.1.2). Catalysed by glutamine synthetase: JCM31447_19460.
(2) L-Glutamine <=> Carbamoyl phosphate. 2 ATP + L-Glutamine + HCO3- + H2O <=> 2 ADP + Orthophosphate + L-Glutamate + Carbamoyl phosphate (R00575, EC 6.3.5.5). Catalysed by carbamoyl-phosphate synthase large subunit: carB (JCM31447_27880); carbamoyl-phosphate synthase small subunit: JCM31447_27890.
(3) Carbamoyl phosphate <=> L-Citrulline. Carbamoyl phosphate + L-Ornithine <=> Orthophosphate + L-Citrulline (R01398, EC 2.1.3.3). Catalysed by ornithine carbamoyltransferase: JCM31447_27870.
(4) L-Citrulline <=> N-(L-Arginino)succinate. ATP + L-Citrulline + L-Aspartate <=> AMP + Diphosphate + N-(L-Arginino)succinate (R01954, EC 6.3.4.5). Catalysed by argininosuccinate synthase: JCM31447_19450.
(5) N-(L-Arginino)succinate <=> L-Arginine. N-(L-Arginino)succinate <=> Fumarate + L-Arginine (R01086, EC 4.3.2.1). Catalysed by argininosuccinate lyase: JCM31447_02640, argH (JCM31447_07410).
(6) L-Arginine <=> CO2 + Ammonia. L-Arginine + 2 H2O <=> L-Ornithine + CO2 + 2 Ammonia (R13308, EC 3.5.3.27). Catalysed by arginine dihydrolase: JCM31447_10270.

Reaction sequence 5:
(1) 3-Methyl-2-oxobutanoic acid + Acetyl-CoA <=> alpha-Isopropylmalate. alpha-Isopropylmalate + CoA <=> Acetyl-CoA + 3-Methyl-2-oxobutanoic acid + H2O (R01213, EC 2.3.3.13). Catalysed by 2-isopropylmalate synthase: JCM31447_19850.
(2) alpha-Isopropylmalate <=> (2R,3S)-3-Isopropylmalate. alpha-Isopropylmalate <=> 2-Isopropylmaleate + H2O (R03968, EC 4.2.1.33). Catalysed by 3-isopropylmalate/(R)-2-methylmalate dehydratase large subunit: JCM31447_19840; 3-isopropylmalate/(R)-2-methylmalate dehydratase small subunit: JCM31447_19830. Then: (2R,3S)-3-Isopropylmalate <=> 2-Isopropylmaleate + H2O (R04001, EC 4.2.1.33). Catalysed by 3-isopropylmalate/(R)-2-methylmalate dehydratase large subunit: JCM31447_19840; 3-isopropylmalate/(R)-2-methylmalate dehydratase small subunit: JCM31447_19830.
(3) (2R,3S)-3-Isopropylmalate => 4-Methyl-2-oxopentanoate. (2R,3S)-3-Isopropylmalate + NAD+ <=> (2S)-2-Isopropyl-3-oxosuccinate + NADH + H+ (R04426, EC 1.1.1.85). Catalysed by 3-isopropylmalate dehydrogenase: JCM31447_19820. Then: 4-Methyl-2-oxopentanoate + CO2 <=> (2S)-2-Isopropyl-3-oxosuccinate (R01652). Non-enzymatic.

Reaction sequence 6:
(1) Dimethylallyl diphosphate + Isopentenyl diphosphate <=> Geranyl diphosphate. Dimethylallyl diphosphate + Isopentenyl diphosphate <=> Diphosphate + Geranyl diphosphate (R01658, EC 2.5.1.1). Catalysed by geranylgeranyl diphosphate synthase, type II: JCM31447_20570.
(2) Geranyl diphosphate + Isopentenyl diphosphate <=> trans,trans-Farnesyl diphosphate. Geranyl diphosphate + Isopentenyl diphosphate <=> Diphosphate + trans,trans-Farnesyl diphosphate (R02003, EC 2.5.1.10). Catalysed by geranylgeranyl diphosphate synthase, type II: JCM31447_20570.
(3) trans,trans-Farnesyl diphosphate + Isopentenyl diphosphate <=> Geranylgeranyl diphosphate. trans,trans-Farnesyl diphosphate + Isopentenyl diphosphate <=> Diphosphate + Geranylgeranyl diphosphate (R02061, EC 2.5.1.29). Catalysed by geranylgeranyl diphosphate synthase, type II: JCM31447_20570.

Reaction sequence 7 (genes listed for only part of it):
(1) L-Glutamate <=> L-Glutamyl-tRNA(Glu). tRNA(Glu) + L-Glutamate + ATP <=> L-Glutamyl-tRNA(Glu) + Diphosphate + AMP (R05578, EC 6.1.1.17). Catalysed by glutamyl-tRNA synthetase: JCM31447_17040.
(2) L-Glutamyl-tRNA(Glu) <=> (S)-4-Amino-5-oxopentanoate. L-Glutamyl-tRNA(Glu) + NADPH + H+ <=> (S)-4-Amino-5-oxopentanoate + tRNA(Glu) + NADP+ (R04109, EC 1.2.1.70). Catalysed by glutamyl-tRNA reductase: JCM31447_19100.
(3) (S)-4-Amino-5-oxopentanoate <=> 5-Aminolevulinate. 5-Aminolevulinate <=> (S)-4-Amino-5-oxopentanoate (R02272, EC 5.4.3.8). Catalysed by glutamate-1-semialdehyde 2,1-aminomutase: JCM31447_17750.
(4) 5-Aminolevulinate <=> Porphobilinogen. 2 5-Aminolevulinate <=> Porphobilinogen + 2 H2O (R00036, EC 4.2.1.24). Catalysed by porphobilinogen synthase: JCM31447_322400.
(5) Porphobilinogen <=> Hydroxymethylbilane. 4 Porphobilinogen + H2O <=> Hydroxymethylbilane + 4 Ammonia (R00084, EC 2.5.1.61). Catalysed by hydroxymethylbilane synthase: JCM31447_19090.
(6) Hydroxymethylbilane <=> Uroporphyrinogen III. Reaction R03165. No gene is listed for this step.
(7) Uroporphyrinogen III <=> Coproporphyrinogen III. Uroporphyrinogen III <=> Coproporphyrinogen III + 4 CO2 (R03197, EC 4.1.1.37). Catalysed by uroporphyrinogen decarboxylase: JCM31447_19930.
(8) Coproporphyrinogen III <=> Protoporphyrinogen IX. Coproporphyrinogen III + Oxygen <=> Protoporphyrinogen IX + 2 CO2 + 2 H2O (R03220, EC 1.3.3.3). Catalysed by coproporphyrinogen III oxidase: hemF (JCM31447_09150). Alternatively: Coproporphyrinogen III + 2 S-Adenosyl-L-methionine <=> Protoporphyrinogen IX + 2 CO2 + 2 L-Methionine + 2 5'-Deoxyadenosine (R06895, EC 1.3.98.3). Catalysed by oxygen-independent coproporphyrinogen III oxidase: hemN (JCM31447_03340).
(9) Protoporphyrinogen IX <=> Protoporphyrin. Protoporphyrinogen IX + 3 Oxygen <=> Protoporphyrin + 3 Hydrogen peroxide (R03222, EC 1.3.3.4). Catalysed by protoporphyrinogen/coproporphyrinogen III oxidase: JCM31447_16050.
(10) Protoporphyrin <=> Heme. Protoporphyrin + Fe2+ <=> Heme + 2 H+ (R00310, EC 4.98.1.1). Catalysed by protoporphyrin/coproporphyrin ferrochelatase: JCM31447_13960.

Reaction sequence 8 (genes listed for only part of it):
(1) GTP <=> 2,5-Diamino-6-(5-phospho-D-ribosylamino)pyrimidin-4(3H)-one. GTP + 4 H2O <=> Formate + 2,5-Diamino-6-(5-phospho-D-ribosylamino)pyrimidin-4(3H)-one + 2 Orthophosphate (R00425, EC 3.5.4.25). Catalysed by 3,4-dihydroxy 2-butanone 4-phosphate synthase / GTP cyclohydrolase II: JCM31447_21430.
(2) 2,5-Diamino-6-(5-phospho-D-ribosylamino)pyrimidin-4(3H)-one <=> 5-Amino-6-(5'-phosphoribosylamino)uracil. 2,5-Diamino-6-(5-phospho-D-ribosylamino)pyrimidin-4(3H)-one + H2O <=> 5-Amino-6-(5'-phosphoribosylamino)uracil + Ammonia (R03459, EC 3.5.4.26). Catalysed by diaminohydroxyphosphoribosylaminopyrimidine deaminase / 5-amino-6-(5-phosphoribosylamino)uracil reductase: ribD (JCM31447_23780).
(3) 5-Amino-6-(5'-phosphoribosylamino)uracil <=> 5-Amino-6-(5'-phospho-D-ribitylamino)uracil. 5-Amino-6-(5'-phospho-D-ribitylamino)uracil + NADP+ <=> 5-Amino-6-(5'-phosphoribosylamino)uracil + NADPH + H+ (R03458, EC 1.1.1.193). Catalysed by diaminohydroxyphosphoribosylaminopyrimidine deaminase / 5-amino-6-(5-phosphoribosylamino)uracil reductase: ribD.
(4) 5-Amino-6-(5'-phospho-D-ribitylamino)uracil <=> 5-Amino-6-(1-D-ribitylamino)uracil. Reaction R07280. No gene is listed for this step.
(5) New starting compound: D-Ribulose 5-phosphate <=> L-3,4-Dihydroxybutan-2-one 4-phosphate. D-Ribulose 5-phosphate <=> L-3,4-Dihydroxybutan-2-one 4-phosphate + Formate (R07281, EC 4.1.99.12). Catalysed by 3,4-dihydroxy 2-butanone 4-phosphate synthase / GTP cyclohydrolase II: JCM31447_21430.
(6) 5-Amino-6-(1-D-ribitylamino)uracil + L-3,4-Dihydroxybutan-2-one 4-phosphate <=> 6,7-Dimethyl-8-(D-ribityl)lumazine. 5-Amino-6-(1-D-ribitylamino)uracil + L-3,4-Dihydroxybutan-2-one 4-phosphate <=> 6,7-Dimethyl-8-(D-ribityl)lumazine + 2 H2O + Orthophosphate (R04457, EC 2.5.1.78). Catalysed by 6,7-dimethyl-8-ribityllumazine synthase: JCM31447_01250.
(7) 6,7-Dimethyl-8-(D-ribityl)lumazine <=> Riboflavin. 2 6,7-Dimethyl-8-(D-ribityl)lumazine <=> Riboflavin + 5-Amino-6-(1-D-ribitylamino)uracil (R00066, EC 2.5.1.9). Catalysed by riboflavin synthase: JCM31447_06490, JCM31447_18170.
(8) Riboflavin <=> FMN. ATP + Riboflavin <=> ADP + FMN (R00549, EC 2.7.1.26). Catalysed by riboflavin kinase / FMN adenylyltransferase: JCM31447_01480.
(9) FMN <=> FAD. ATP + FMN <=> Diphosphate + FAD (R00161, EC 2.7.7.2). Catalysed by riboflavin kinase / FMN adenylyltransferase: JCM31447_01480.

Reaction sequence 9 (genes listed for only part of it):
(1) Chorismate <=> Isochorismate (R01717, EC 5.4.4.2). Catalysed by menaquinone-specific isochorismate synthase: JCM31447_29870.
(2) Isochorismate <=> 2-Succinyl-5-enolpyruvyl-6-hydroxy-3-cyclohexene-1-carboxylate. Isochorismate + 2-Oxoglutarate <=> 2-Succinyl-5-enolpyruvyl-6-hydroxy-3-cyclohexene-1-carboxylate + CO2 (R08165, EC 2.2.1.9). Catalysed by 2-succinyl-5-enolpyruvyl-6-hydroxy-3-cyclohexene-1-carboxylate synthase: JCM31447_14510.
(3) 2-Succinyl-5-enolpyruvyl-6-hydroxy-3-cyclohexene-1-carboxylate <=> (1R,6R)-6-Hydroxy-2-succinylcyclohexa-2,4-diene-1-carboxylate. 2-Succinyl-5-enolpyruvyl-6-hydroxy-3-cyclohexene-1-carboxylate <=> (1R,6R)-6-Hydroxy-2-succinylcyclohexa-2,4-diene-1-carboxylate + Pyruvate (R08166, EC 4.2.99.20). Catalysed by 2-succinyl-6-hydroxy-2,4-cyclohexadiene-1-carboxylate synthase: JCM31447_318500.
(4) (1R,6R)-6-Hydroxy-2-succinylcyclohexa-2,4-diene-1-carboxylate <=> 2-Succinylbenzoate. 2-Succinylbenzoate + H2O <=> (1R,6R)-6-Hydroxy-2-succinylcyclohexa-2,4-diene-1-carboxylate (R04031, EC 4.2.1.113). Catalysed by o-succinylbenzoate synthase: JCM31447_29690.
(5) 2-Succinylbenzoate <=> 2-Succinylbenzoyl-CoA. ATP + 2-Succinylbenzoate + CoA <=> AMP + Diphosphate + 2-Succinylbenzoyl-CoA (R04030, EC 6.2.1.26). Catalysed by o-succinylbenzoate---CoA ligase: JCM31447_29680.
(6) 2-Succinylbenzoyl-CoA <=> 1,4-Dihydroxy-2-naphthoyl-CoA. 2-Succinylbenzoyl-CoA <=> 1,4-Dihydroxy-2-naphthoyl-CoA + H2O (R07263, EC 4.1.3.36). Catalysed by naphthoate synthase: JCM31447_29720.
(7) 1,4-Dihydroxy-2-naphthoyl-CoA <=> 1,4-Dihydroxy-2-naphthoate. Reaction R07262. No gene is listed for this step.
(8) 1,4-Dihydroxy-2-naphthoate + all-trans-Polyprenyl diphosphate <=> Demethylmenaquinol. all-trans-Polyprenyl diphosphate + 1,4-Dihydroxy-2-naphthoate <=> Demethylmenaquinol + Diphosphate + CO2 (R10757, EC 2.5.1.74). Catalysed by 1,4-dihydroxy-2-naphthoate polyprenyltransferase: JCM31447_29710.
(9) Demethylmenaquinol <=> Menaquinol. Demethylmenaquinol + S-Adenosyl-L-methionine <=> Menaquinol + S-Adenosyl-L-homocysteine (R09736, EC 2.1.1.163). Catalysed by demethylmenaquinone methyltransferase / 2-methoxy-6-polyprenyl-1,4-benzoquinol methylase: JCM31447_10680, JCM31447_22290.

Reaction sequence 10 (genes listed for only part of it):
(1) L-Aspartate <=> 4-Phospho-L-aspartate. Reaction R00480 (JCM31447_25850, JCM31447_27670, JCM31447_14470), as in step 1 of reaction sequence 2.
(2) 4-Phospho-L-aspartate <=> L-Aspartate 4-semialdehyde. Reaction R02291 (JCM31447_19720), as in step 2 of reaction sequence 2.
(3) L-Aspartate 4-semialdehyde <=> (2S,4S)-4-Hydroxy-2,3,4,5-tetrahydrodipicolinate. L-Aspartate 4-semialdehyde + Pyruvate <=> (2S,4S)-4-Hydroxy-2,3,4,5-tetrahydrodipicolinate + H2O (R10147, EC 4.3.3.7). Catalysed by 4-hydroxy-tetrahydrodipicolinate synthase: JCM31447_22250.
(4) (2S,4S)-4-Hydroxy-2,3,4,5-tetrahydrodipicolinate <=> 2,3,4,5-Tetrahydrodipicolinate. 2,3,4,5-Tetrahydrodipicolinate + NAD+ + H2O <=> (2S,4S)-4-Hydroxy-2,3,4,5-tetrahydrodipicolinate + NADH + H+ (R04198, EC 1.17.1.8). Catalysed by 4-hydroxy-tetrahydrodipicolinate reductase: JCM31447_24640. Alternatively: 2,3,4,5-Tetrahydrodipicolinate + NADP+ + H2O <=> (2S,4S)-4-Hydroxy-2,3,4,5-tetrahydrodipicolinate + NADPH + H+ (R04199, EC 1.17.1.8). Catalysed by 4-hydroxy-tetrahydrodipicolinate reductase: JCM31447_24640.
(5) 2,3,4,5-Tetrahydrodipicolinate <=> LL-2,6-Diaminoheptanedioate. Reaction R07613. No gene is listed for this step.
(6) LL-2,6-Diaminoheptanedioate <=> meso-2,6-Diaminoheptanedioate (R02735, EC 5.1.1.7). Catalysed by diaminopimelate epimerase: JCM31447_18120.
(7) meso-2,6-Diaminoheptanedioate <=> L-Lysine. meso-2,6-Diaminoheptanedioate <=> L-Lysine + CO2 (R00451, EC 4.1.1.20). Catalysed by diaminopimelate decarboxylase: JCM31447_14340.

Reaction sequence 11 (genes listed for only part of it):
(1) Phosphoenolpyruvate + D-Erythrose 4-phosphate <=> 2-Dehydro-3-deoxy-D-arabino-heptonate 7-phosphate. Phosphoenolpyruvate + D-Erythrose 4-phosphate + H2O <=> 2-Dehydro-3-deoxy-D-arabino-heptonate 7-phosphate + Orthophosphate (R01826, EC 2.5.1.54). Catalysed by 3-deoxy-7-phosphoheptulonate synthase: JCM31447_15640.
(2) 2-Dehydro-3-deoxy-D-arabino-heptonate 7-phosphate <=> 3-Dehydroquinate. 2-Dehydro-3-deoxy-D-arabino-heptonate 7-phosphate <=> 3-Dehydroquinate + Orthophosphate (R03083, EC 4.2.3.4). Catalysed by 3-dehydroquinate synthase: JCM31447_15070, JCM31447_15790, JCM31447_25220.
(3) 3-Dehydroquinate <=> 3-Dehydroshikimate. 3-Dehydroquinate <=> 3-Dehydroshikimate + H2O (R03084, EC 4.2.1.10). Catalysed by 3-dehydroquinate dehydratase II: aroQ (JCM31447_314400).
(4) 3-Dehydroshikimate <=> Shikimate. Reaction R02413. No gene is listed for this step.
(5) Shikimate <=> Shikimate 3-phosphate. ATP + Shikimate <=> ADP + Shikimate 3-phosphate (R02412, EC 2.7.1.71). Catalysed by shikimate kinase: JCM31447_09580.
(6) Shikimate 3-phosphate <=> 5-O-(1-Carboxyvinyl)-3-phosphoshikimate. Phosphoenolpyruvate + Shikimate 3-phosphate <=> Orthophosphate + 5-O-(1-Carboxyvinyl)-3-phosphoshikimate (R03460, EC 2.5.1.19). Catalysed by 3-phosphoshikimate 1-carboxyvinyltransferase: JCM31447_15810.
(7) 5-O-(1-Carboxyvinyl)-3-phosphoshikimate <=> Chorismate. 5-O-(1-Carboxyvinyl)-3-phosphoshikimate <=> Chorismate + Orthophosphate (R01714, EC 4.2.3.5). Catalysed by chorismate synthase: JCM31447_15800.

Reaction sequence 12 (genes listed for only part of it):
(1) Acetyl-CoA + Oxaloacetate <=> Citrate. Citrate + CoA <=> Acetyl-CoA + H2O + Oxaloacetate (R00351, EC 2.3.3.1, 2.3.3.5). Catalysed by citrate synthase: JCM31447_00170, JCM31447_27320; 2-methylcitrate synthase: JCM31447_02820.
(2) Citrate <=> cis-Aconitate. Citrate <=> cis-Aconitate + H2O (R01325, EC 4.2.1.3). Catalysed by aconitate hydratase A / 2-methylisocitrate dehydratase: JCM31447_02110.
(3) cis-Aconitate <=> Isocitrate. Isocitrate <=> cis-Aconitate + H2O (R01900, EC 4.2.1.3). Catalysed by aconitate hydratase A / 2-methylisocitrate dehydratase: JCM31447_02110.
(4) Isocitrate <=> Glyoxylate. Reaction R00479. No gene is listed for this step.
(5) Acetyl-CoA + Glyoxylate => (S)-Malate. Reaction R00472 or R00473 then R10612. No gene is listed for this step.
(6) (S)-Malate <=> Oxaloacetate. (S)-Malate + NAD+ <=> Oxaloacetate + NADH + H+ (R00342, EC 1.1.1.37). Catalysed by malate dehydrogenase: JCM31447_10670.

Reaction sequence 13 (genes listed for only part of it):
(1) L-Valine <=> 3-Methyl-2-oxobutanoic acid. Reaction R01214 (JCM31447_320400), as in step 5 of reaction sequence 1.
(2) 3-Methyl-2-oxobutanoic acid <=> 2-Dehydropantoate. 5,10-Methylenetetrahydrofolate + 3-Methyl-2-oxobutanoic acid + H2O <=> Tetrahydrofolate + 2-Dehydropantoate (R01226, EC 2.1.2.11). Catalysed by 3-methyl-2-oxobutanoate hydroxymethyltransferase: JCM31447_05830.
(3) 2-Dehydropantoate <=> (R)-Pantoate. Reaction R02472. No gene is listed for this step.
(4) New starting compound: L-Aspartate <=> beta-Alanine. L-Aspartate <=> beta-Alanine + CO2 (R00489, EC 4.1.1.15). Catalysed by glutamate decarboxylase: JCM31447_20530.
(5) (R)-Pantoate + beta-Alanine <=> Pantothenate. ATP + (R)-Pantoate + beta-Alanine <=> AMP + Diphosphate + Pantothenate (R02473, EC 6.3.2.1). Catalysed by pantoate--beta-alanine ligase: JCM31447_08320.

Reaction sequence 14 (genes listed for only part of it):
(1) Acetyl-CoA <=> Acetoacetyl-CoA. 2 Acetyl-CoA <=> CoA + Acetoacetyl-CoA (R00238, EC 2.3.1.16, 2.3.1.9). Catalysed by acetyl-CoA C-acetyltransferase: JCM31447_13280; acetyl-CoA acyltransferase: JCM31447_05140, JCM31447_07250.
(2) Acetoacetyl-CoA + Acetyl-CoA <=> (S)-3-Hydroxy-3-methylglutaryl-CoA. Reaction R01978. No gene is listed for this step.
(3) (S)-3-Hydroxy-3-methylglutaryl-CoA <=> (R)-Mevalonate. Reaction R02082. No gene is listed for this step.
(4) (R)-Mevalonate <=> (R)-5-Phosphomevalonate. ATP + (R)-Mevalonate <=> ADP + (R)-5-Phosphomevalonate (R02245, EC 2.7.1.36). Catalysed by mevalonate kinase: JCM31447_07990.
(5) (R)-5-Phosphomevalonate <=> (R)-5-Diphosphomevalonate. Reaction R03245. No gene is listed for this step.
(6) (R)-5-Diphosphomevalonate <=> Isopentenyl diphosphate. ATP + (R)-5-Diphosphomevalonate <=> ADP + Orthophosphate + Isopentenyl diphosphate + CO2 (R01121, EC 4.1.1.33). Catalysed by diphosphomevalonate decarboxylase: JCM31447_316500.
(7) Isopentenyl diphosphate <=> Dimethylallyl diphosphate (R01123, EC 5.3.3.2). Catalysed by isopentenyl-diphosphate Delta-isomerase: JCM31447_08030.

Reaction sequence 15 (genes listed for only part of it):
(1) D-Glucose 1-phosphate <=> dTDP-glucose. dTTP + D-Glucose 1-phosphate <=> Diphosphate + dTDP-glucose (R02328, EC 2.7.7.24). Catalysed by glucose-1-phosphate thymidylyltransferase: JCM31447_22310.
(2) dTDP-glucose <=> dTDP-4-oxo-6-deoxy-D-glucose. dTDP-glucose <=> dTDP-4-oxo-6-deoxy-D-glucose + H2O (R06513, EC 4.2.1.46). Catalysed by dTDP-glucose 4,6-dehydratase: rfbB (JCM31447_22300).
(3) dTDP-4-oxo-6-deoxy-D-glucose <=> dTDP-4-dehydro-beta-L-rhamnose (R06514, EC 5.1.3.13). Catalysed by dTDP-4-dehydrorhamnose 3,5-epimerase: JCM31447_25160.
(4) dTDP-4-dehydro-beta-L-rhamnose <=> dTDP-L-rhamnose. Reaction R02777. No gene is listed for this step.

Further reactions:
  trans,trans-Farnesyl diphosphate <=> Presqualene diphosphate. 2 trans,trans-Farnesyl diphosphate <=> Diphosphate + Presqualene diphosphate (R00702, EC 2.5.1.21). Catalysed by farnesyl-diphosphate farnesyltransferase: JCM31447_05490.
  Presqualene diphosphate <=> Squalene. Presqualene diphosphate + NADPH + H+ <=> Diphosphate + Squalene + NADP+ (R02872, EC 2.5.1.21). Catalysed by farnesyl-diphosphate farnesyltransferase: JCM31447_05490.
  3-Oxo-OPC8-CoA <=> OPC6-CoA. OPC6-CoA + Acetyl-CoA <=> CoA + 3-Oxo-OPC8-CoA (R07891, EC 2.3.1.16). Catalysed by acetyl-CoA acyltransferase: JCM31447_05140, JCM31447_07250.
  3-Oxo-OPC6-CoA <=> OPC4-CoA. OPC4-CoA + Acetyl-CoA <=> CoA + 3-Oxo-OPC6-CoA (R07895, EC 2.3.1.16). Catalysed by acetyl-CoA acyltransferase: JCM31447_05140, JCM31447_07250.
  3-Oxo-OPC4-CoA <=> (+)-7-Isojasmonic acid CoA. (+)-7-Isojasmonic acid CoA + Acetyl-CoA <=> CoA + 3-Oxo-OPC4-CoA (R07899, EC 2.3.1.16). Catalysed by acetyl-CoA acyltransferase: JCM31447_05140, JCM31447_07250.
  (S)-3-Hydroxy-3-methylglutaryl-CoA <=> (R)-Mevalonate. (R)-Mevalonate + CoA + 2 NAD+ <=> (S)-3-Hydroxy-3-methylglutaryl-CoA + 2 NADH + 2 H+ (R02081, EC 1.1.1.88). Catalysed by hydroxymethylglutaryl-CoA reductase: JCM31447_08020.
  3-(Imidazol-4-yl)-2-oxopropyl phosphate <=> L-Histidinol phosphate. L-Histidinol phosphate + 2-Oxoglutarate <=> 3-(Imidazol-4-yl)-2-oxopropyl phosphate + L-Glutamate (R03243, EC 2.6.1.9). Catalysed by histidinol-phosphate aminotransferase: JCM31447_21130.
  L-Histidinol phosphate <=> L-Histidinol. L-Histidinol phosphate + H2O <=> L-Histidinol + Orthophosphate (R03013, EC 3.1.3.15). Catalysed by histidinol-phosphatase: JCM31447_02910.
  2-Phosphoglycolate <=> Glycolate. 2-Phosphoglycolate + H2O <=> Glycolate + Orthophosphate (R01334, EC 3.1.3.18). Catalysed by phosphoglycolate phosphatase: JCM31447_00480, JCM31447_20420, JCM31447_30100.
  Hydrogen peroxide <=> Oxygen. 2 Hydrogen peroxide <=> Oxygen + 2 H2O (R00009, EC 1.11.1.6). Catalysed by catalase: JCM31447_05650, JCM31447_11740.
  Glycine <=> L-Serine. 5,10-Methylenetetrahydrofolate + Glycine + H2O <=> Tetrahydrofolate + L-Serine (R00945, EC 2.1.2.1). Catalysed by glycine hydroxymethyltransferase: JCM31447_06470, JCM31447_24270.
  Hydroxypyruvate <=> D-Glycerate. D-Glycerate + NAD+ <=> Hydroxypyruvate + NADH + H+ (R01388, EC 1.1.1.26). Catalysed by glyoxylate reductase: JCM31447_06890.
  Glycine <=> Ammonia. Glycine + Tetrahydrofolate + NAD+ <=> 5,10-Methylenetetrahydrofolate + Ammonia + CO2 + NADH + H+ (R01221, EC 1.4.1.27). Catalysed by glycine cleavage system P protein (glycine dehydrogenase) subunit 1: JCM31447_29780; glycine cleavage system P protein (glycine dehydrogenase) subunit 2: JCM31447_29770; dihydrolipoyl dehydrogenase: lpdA (JCM31447_13480); glycine cleavage system T protein (aminomethyltransferase): gcvT (JCM31447_29800); glycine cleavage system H protein: gcvH (JCM31447_29790).
  2-Polyprenyl-6-hydroxyphenol <=> 2-Polyprenyl-6-methoxyphenol. 2-Polyprenyl-6-hydroxyphenol + S-Adenosyl-L-methionine <=> 2-Polyprenyl-6-methoxyphenol + S-Adenosyl-L-homocysteine (R08769, EC 2.1.1.222). Catalysed by 2-polyprenyl-6-hydroxyphenyl methylase / 3-demethylubiquinone-9 3-methyltransferase: JCM31447_01570.
  2-Methoxy-6-all-trans-polyprenyl-1,4-benzoquinol <=> 5-Methoxy-2-methyl-3-(all-trans-polyprenyl)benzene-1,4-diol. S-Adenosyl-L-methionine + 2-Methoxy-6-all-trans-polyprenyl-1,4-benzoquinol <=> S-Adenosyl-L-homocysteine + 5-Methoxy-2-methyl-3-(all-trans-polyprenyl)benzene-1,4-diol (R09737, EC 2.1.1.201). Catalysed by demethylmenaquinone methyltransferase / 2-methoxy-6-polyprenyl-1,4-benzoquinol methylase: JCM31447_10680, JCM31447_22290.
  3-Demethylubiquinol <=> Ubiquinol. S-Adenosyl-L-methionine + 3-Demethylubiquinol <=> S-Adenosyl-L-homocysteine + Ubiquinol (R12657, EC 2.1.1.64). Catalysed by 2-polyprenyl-6-hydroxyphenyl methylase / 3-demethylubiquinone-9 3-methyltransferase: JCM31447_01570.
  D-Fructose 6-phosphate <=> D-Mannose 6-phosphate. D-Mannose 6-phosphate <=> D-Fructose 6-phosphate (R00772, EC 5.3.1.8). Catalysed by mannose-6-phosphate isomerase: JCM31447_05920.
  D-Mannose 1-phosphate <=> GDP-mannose. GTP + D-Mannose 1-phosphate <=> Diphosphate + GDP-mannose (R00885, EC 2.7.7.13). Catalysed by mannose-1-phosphate guanylyltransferase: manC (JCM31447_19920).
  Anthraniloyl-CoA <=> 2-Methylquinolin-4-ol. Anthraniloyl-CoA + 2 Malonyl-CoA <=> 2-Methylquinolin-4-ol + 3 CO2 + 3 CoA (R12049, EC 2.3.1.-). Catalysed by acyl carrier protein: JCM31447_06450.
  L-Methionine <=> S-Adenosyl-L-methionine. Orthophosphate + Diphosphate + S-Adenosyl-L-methionine <=> ATP + L-Methionine + H2O (R00177, EC 2.5.1.6). Catalysed by S-adenosylmethionine synthetase: JCM31447_01430.
  L-4-Hydroxyphenylglycine + L-Arginine + L-Serine <=> Nocardicin G. 5 ATP + 3 L-4-Hydroxyphenylglycine + L-Arginine + L-Serine + H2O <=> 5 AMP + 5 Diphosphate + Nocardicin G + L-4-Hydroxyphenylglycyl-L-arginine (R10880). Catalysed by MbtH protein: JCM31447_311100.
  L-Tryptophan <=> Tryptamine. L-Tryptophan <=> Tryptamine + CO2 (R00685, EC 4.1.1.105, 4.1.1.28). Catalysed by aromatic-L-amino-acid/L-tryptophan decarboxylase: JCM31447_25920.
  Chorismate <=> Anthranilate. Chorismate + Ammonia <=> Anthranilate + Pyruvate + H2O (R00985, EC 4.1.3.27). Catalysed by anthranilate synthase component II: JCM31447_04080.
  Chorismate <=> Anthranilate. Chorismate + L-Glutamine <=> Anthranilate + Pyruvate + L-Glutamate (R00986, EC 4.1.3.27). Catalysed by anthranilate synthase component II: JCM31447_04080.
  Anthranilate <=> N-(5-Phospho-D-ribosyl)anthranilate. N-(5-Phospho-D-ribosyl)anthranilate + Diphosphate <=> Anthranilate + 5-Phospho-alpha-D-ribose 1-diphosphate (R01073, EC 2.4.2.18). Catalysed by anthranilate phosphoribosyltransferase: trpD (JCM31447_07620).
  1-(2-Carboxyphenylamino)-1-deoxy-D-ribulose 5-phosphate <=> Indoleglycerol phosphate. 1-(2-Carboxyphenylamino)-1-deoxy-D-ribulose 5-phosphate <=> Indoleglycerol phosphate + CO2 + H2O (R03508, EC 4.1.1.48). Catalysed by indole-3-glycerol phosphate synthase: JCM31447_07610.
  Phenylpyruvate <=> L-Phenylalanine. L-Phenylalanine + 2-Oxoglutarate <=> Phenylpyruvate + L-Glutamate (R00694, EC 2.6.1.1, 2.6.1.9). Catalysed by aspartate aminotransferase: JCM31447_07590; histidinol-phosphate aminotransferase: JCM31447_21130; aspartate aminotransferase: JCM31447_20410.
  D-Ornithine + Citrate <=> N5-Citryl-D-ornithine. D-Ornithine + Citrate + ATP <=> N5-Citryl-D-ornithine + AMP + Diphosphate (R12353, EC 6.3.2.58). Catalysed by D-ornithine---citrate ligase: JCM31447_19990.
  O-Acetyl-L-serine + Hydrogen sulfide <=> L-Cysteine. O-Acetyl-L-serine + Hydrogen sulfide <=> L-Cysteine + Acetate (R00897, EC 2.5.1.47). Catalysed by cysteine synthase: JCM31447_24900.
  L-Glutamate + L-Cysteine => gamma-L-Glutamyl-L-cysteine. ATP + L-Glutamate + L-Cysteine <=> ADP + Orthophosphate + gamma-L-Glutamyl-L-cysteine (R00894, EC 6.3.2.2). Catalysed by glutamate---cysteine ligase: JCM31447_17350.
  trans,trans-Farnesyl diphosphate <=> di-trans,poly-cis-Undecaprenyl diphosphate. trans,trans-Farnesyl diphosphate + 8 Isopentenyl diphosphate <=> di-trans,poly-cis-Undecaprenyl diphosphate + 8 Diphosphate (R06447, EC 2.5.1.31). Catalysed by undecaprenyl diphosphate synthase: JCM31447_19760.
  trans,trans-Farnesyl diphosphate <=> all-trans-Octaprenyl diphosphate. trans,trans-Farnesyl diphosphate + 5 Isopentenyl diphosphate <=> all-trans-Octaprenyl diphosphate + 5 Diphosphate (R09248, EC 2.5.1.90). Catalysed by octaprenyl-diphosphate synthase: JCM31447_30690.

Name of this pathway: Biosynthesis of secondary metabolites - Fluviispira sanaruensis
KEGG pathway sbf01110
Class: Pathway map
